One subsystem of AGORA2 Escherichia coli KTE81, a genome-scale metabolic model of Escherichia coli KTE81, version 2.01: 9 reactions and 10 genes.

- Fe2+ + Protoporphyrin → 2 H+ + Protoheme in the cytosol. Ferrochelatase, Cytosol, encoded by A1UY_RS16220. MetaNetX MNXR70157.
- Farnesyl diphosphate + H2O + Protoheme → Heme O + Diphosphate in the cytosol. Heme O synthase (EC 2.5.1.-), encoded by A1UY_RS16450. MetaNetX MNXR83103.
- L-Glutamate 1-semialdehyde ⇌ 5-Amino-4-oxopentanoate in the cytosol. glutamate-1-semialdehyde aminotransferase (EC 5.4.3.8), encoded by A1UY_RS17795. MetaNetX MNXR2422.
- 2 5-Amino-4-oxopentanoate → 2 H2O + H+ + Porphobilinogen in the cytosol. Porphobilinogen Synthase (EC 4.2.1.24), encoded by A1UY_RS16715. Rhea 24067; KEGG R00036; MetaNetX MNXR103095.
- H2O + 4 Porphobilinogen → Hydroxymethylbilane + 4 Ammonium in the cytosol. Hydroxymethylbilane Synthase (EC 2.5.1.61, 4.3.1.8), encoded by A1UY_RS21545. Rhea 13188; KEGG R00084; MetaNetX MNXR100658.
- Hydroxymethylbilane → H2O + Uroporphyrinogen III in the cytosol. Uroporphyrinogen-Iii Synthase (EC 4.2.1.75), encoded by A1UY_RS21550 or (WP_001275859.1 or A1UY_RS16870). KEGG R03165; MetaNetX MNXR105139.
- 4 H+ + Uroporphyrinogen III → 4 CO2 + Coproporphyrinogen III in the cytosol. Uroporphyrinogen Decarboxylase (Uroporphyrinogen Iii) (EC 4.1.1.37), encoded by A1UY_RS20625. KEGG R03197; MetaNetX MNXR105140.
- Coproporphyrinogen III + 2 H+ + O2 → 2 CO2 + 2 H2O + Protoporphyrinogen IX in the cytosol. Coproporphyrinogen Oxidase (O2 Required) (EC 1.3.3.3), encoded by A1UY_RS07120. Rhea 18260; KEGG R03220; MetaNetX MNXR96880.
- UroporphyrinogenI + 4 H+ → 4 CO2 + Coproporphyrinogen I in the cytosol. uroporphyrinogen decarboxylase (uroporphyrinogen I) (EC 4.1.1.37), encoded by A1UY_RS20625. MetaNetX MNXR5289.

Genes: A1UY_RS07120, A1UY_RS16220, A1UY_RS17795, A1UY_RS16450, A1UY_RS21545, A1UY_RS16715, A1UY_RS21550, WP_001275859.1, A1UY_RS16870, A1UY_RS20625

Subsystem: Heme synthesis